EMBL GEMs Scardovia inopinata JCM 12537: Tyrosine, Tryptophan, and Phenylalanine Metabolism
Organism: Scardovia inopinata JCM 12537
18 reactions and 15 genes.
The model file names no subsystems; reactions are grouped by the subsystem or pathway that their identifiers have in BiGG, VMH, KEGG or MetaCyc, so a group may be only a fragment of its pathway.

1. Anthranilate phosphoribosyltransferase, EC 2.4.2.18
   Anthranilate + 5-Phospho-alpha-D-ribose 1-diphosphate → Diphosphate + N-(5-Phospho-D-ribosyl)anthranilate  (cytosol)
   Genes: WP_006293611.1

2. Phosphoribosylanthranilate isomerase (irreversible), EC 5.3.1.24
   N-(5-Phospho-D-ribosyl)anthranilate → 1-(2-Carboxyphenylamino)-1-deoxy-D-ribulose 5-phosphate  (cytosol)
   Genes: WP_048349278.1

3. Indole-3-glycerol-phosphate synthase, EC 4.1.1.48
   1-(2-Carboxyphenylamino)-1-deoxy-D-ribulose 5-phosphate + H+ → C'-(3-Indolyl)-glycerol 3-phosphate + CO2 + H2O  (cytosol)
   Genes: WP_006293610.1

4. Tryptophan synthase (indoleglycerol phosphate), EC 4.2.1.20
   C'-(3-Indolyl)-glycerol 3-phosphate + L-Serine → Glyceraldehyde 3-phosphate + H2O + L-Tryptophan  (cytosol)
   Genes: WP_006293609.1 and WP_040591294.1

5. Tryptophan synthase (indoleglycerol phosphate), EC 4.2.1.20
   C'-(3-Indolyl)-glycerol 3-phosphate → Glyceraldehyde 3-phosphate + Indole  (cytosol)
   Genes: WP_006293609.1

6. Tryptophan synthase (indole), EC 4.2.1.20
   Indole + L-Serine → H2O + L-Tryptophan  (cytosol)
   Genes: WP_040591294.1

7. 3-deoxy-D-arabino-heptulosonate 7-phosphate synthetase, EC 2.5.1.54
   D-Erythrose 4-phosphate + H2O + Phosphoenolpyruvate → 2-Dehydro-3-deoxy-D-arabino-heptonate 7-phosphate + Phosphate  (cytosol)
   Genes: WP_006292671.1

8. 3-dehydroquinate synthase, EC 4.2.3.4
   2-Dehydro-3-deoxy-D-arabino-heptonate 7-phosphate → 3-Dehydroquinate + Phosphate  (cytosol)
   Genes: WP_006293052.1

9. 3-dehydroquinate dehydratase, irreversible, EC 4.2.1.10
   3-Dehydroquinate → 3-Dehydroshikimate + H2O  (cytosol)
   Genes: WP_006292965.1 or WP_081442808.1

10. Shikimate dehydrogenase, EC 1.1.1.282
   3-Dehydroshikimate + H+ + NADPH ⇌ NADP+ + Shikimate  (cytosol)
   Genes: WP_006292934.1

11. Shikimate kinase, EC 2.7.1.71
   ATP + Shikimate → ADP + H+ + Shikimate 5-phosphate  (cytosol)

12. 3-phosphoshikimate 1-carboxyvinyltransferase, EC 2.5.1.19
   Phosphoenolpyruvate + Shikimate 5-phosphate ⇌ 5-O-(1-Carboxyvinyl)-3-phosphoshikimate + Phosphate  (cytosol)
   Genes: WP_006293007.1

13. Chorismate synthase, EC 4.2.3.5
   5-O-(1-Carboxyvinyl)-3-phosphoshikimate → Chorismate + Phosphate  (cytosol)
   Genes: WP_006293051.1

14. Chorismate mutase, EC 5.4.99.5
   Chorismate → Prephenate  (cytosol)
   Genes: WP_050752392.1

15. Prephenate dehydrogenase, EC 1.3.1.12
   NAD+ + Prephenate → 3-(4-Hydroxyphenyl)pyruvate + CO2 + NADH  (cytosol)
   Genes: WP_048349267.1 or WP_050752392.1

16. Tyrosine transaminase, EC 2.6.1.1, 2.6.1.5, 2.6.1.57
   2-Oxoglutarate + L-Tyrosine ⇌ 3-(4-Hydroxyphenyl)pyruvate + L-Glutamate  (cytosol)
   Genes: WP_006293659.1

17. Phenylalanine transaminase, EC 2.6.1.9
   2-Oxoglutarate + L-Phenylalanine ⇌ L-Glutamate + Phenylpyruvate  (cytosol)
   Genes: WP_006293659.1

18. Indolepyruvate ferredoxin oxidoreductase (phenylpyvurate)
   CoA + Phenylpyruvate + Ferredoxin (oxidized form 4:2) ⇌ CO2 + H+ + Phenylacetyl-CoA + Ferredoxin (reduced form 4:2)  (cytosol)

Genes: WP_006293611.1, WP_050752392.1, WP_006293051.1, WP_006292671.1, WP_006293052.1, WP_006292965.1, WP_081442808.1, WP_006293610.1, WP_006293659.1, WP_048349267.1, WP_048349278.1, WP_006293007.1, WP_006292934.1, WP_006293609.1, WP_040591294.1